A KEGG organism pathway
Organism: Piscinibacterium candidicorallinum (Prokaryotes > Bacteria > Betaproteobacteria > Piscinibacterium)
Genes are placed on KEGG's reference pathway by orthology. The organism may not use every step.
Only part of this genome's gene assignments is listed here. (part 1 of 2)

Reaction sequence 1:
Step 1: Pyruvate <=> (S)-2-Acetolactate. (S)-2-Acetolactate + CO2 <=> 2 Pyruvate (R00226, EC 2.2.1.6). Catalysed by acetolactate synthase I/II/III large subunit: ACMDW7_10785; acetolactate synthase I/III small subunit: ilvN (ACMDW7_10780).
Step 2: (S)-2-Acetolactate <=> 3-Hydroxy-3-methyl-2-oxobutanoic acid (R05071, EC 1.1.1.86). Catalysed by ketol-acid reductoisomerase: ilvC (ACMDW7_10775).
Step 3: 3-Hydroxy-3-methyl-2-oxobutanoic acid <=> (R)-2,3-Dihydroxy-3-methylbutanoate. (R)-2,3-Dihydroxy-3-methylbutanoate + NADP+ <=> 3-Hydroxy-3-methyl-2-oxobutanoic acid + NADPH + H+ (R04440, EC 1.1.1.86). Catalysed by ketol-acid reductoisomerase: ilvC.
  Alternative to steps 2-3: (S)-2-Acetolactate => (R)-2,3-Dihydroxy-3-methylbutanoate. (R)-2,3-Dihydroxy-3-methylbutanoate + NADP+ <=> (S)-2-Acetolactate + NADPH + H+ (R04439, EC 1.1.1.86). Catalysed by ketol-acid reductoisomerase: ilvC.
Step 4: (R)-2,3-Dihydroxy-3-methylbutanoate <=> 3-Methyl-2-oxobutanoic acid. (R)-2,3-Dihydroxy-3-methylbutanoate <=> 3-Methyl-2-oxobutanoic acid + H2O (R04441, EC 4.2.1.9). Catalysed by dihydroxy-acid dehydratase: ilvD (ACMDW7_05915).
Step 5: 3-Methyl-2-oxobutanoic acid <=> L-Valine. L-Valine + 2-Oxoglutarate <=> 3-Methyl-2-oxobutanoic acid + L-Glutamate (R01214, EC 2.6.1.42). Catalysed by branched-chain amino acid aminotransferase: ACMDW7_12045.
Step 6: New starting compound: 2-Oxobutanoate <=> (S)-2-Aceto-2-hydroxybutanoate. Pyruvate + 2-Oxobutanoate <=> (S)-2-Aceto-2-hydroxybutanoate + CO2 (R08648, EC 2.2.1.6). Catalysed by acetolactate synthase I/II/III large subunit: ACMDW7_10785; acetolactate synthase I/III small subunit: ilvN.
Step 7: (S)-2-Aceto-2-hydroxybutanoate <=> (R)-3-Hydroxy-3-methyl-2-oxopentanoate (R05069, EC 1.1.1.86). Catalysed by ketol-acid reductoisomerase: ilvC.
Step 8: (R)-3-Hydroxy-3-methyl-2-oxopentanoate <=> (R)-2,3-Dihydroxy-3-methylpentanoate. (R)-2,3-Dihydroxy-3-methylpentanoate + NADP+ <=> (R)-3-Hydroxy-3-methyl-2-oxopentanoate + NADPH + H+ (R05068, EC 1.1.1.86). Catalysed by ketol-acid reductoisomerase: ilvC.
Step 9: (R)-2,3-Dihydroxy-3-methylpentanoate <=> (S)-3-Methyl-2-oxopentanoic acid. (R)-2,3-Dihydroxy-3-methylpentanoate <=> (S)-3-Methyl-2-oxopentanoic acid + H2O (R05070, EC 4.2.1.9). Catalysed by dihydroxy-acid dehydratase: ilvD.
Step 10: (S)-3-Methyl-2-oxopentanoic acid <=> L-Isoleucine. L-Isoleucine + 2-Oxoglutarate <=> (S)-3-Methyl-2-oxopentanoic acid + L-Glutamate (R02199, EC 2.6.1.42). Catalysed by branched-chain amino acid aminotransferase: ACMDW7_12045.

Reaction sequence 2 (genes listed for only part of it):
Step 1: L-Glutamate <=> L-Glutamyl-tRNA(Glu). tRNA(Glu) + L-Glutamate + ATP <=> L-Glutamyl-tRNA(Glu) + Diphosphate + AMP (R05578, EC 6.1.1.17). Catalysed by glutamyl-tRNA synthetase: gltX (ACMDW7_13155).
Step 2: L-Glutamyl-tRNA(Glu) <=> (S)-4-Amino-5-oxopentanoate. L-Glutamyl-tRNA(Glu) + NADPH + H+ <=> (S)-4-Amino-5-oxopentanoate + tRNA(Glu) + NADP+ (R04109, EC 1.2.1.70). Catalysed by glutamyl-tRNA reductase: hemA (ACMDW7_15730).
Step 3: (S)-4-Amino-5-oxopentanoate <=> 5-Aminolevulinate. 5-Aminolevulinate <=> (S)-4-Amino-5-oxopentanoate (R02272, EC 5.4.3.8). Catalysed by glutamate-1-semialdehyde 2,1-aminomutase: hemL (ACMDW7_04235).
Step 4: 5-Aminolevulinate <=> Porphobilinogen. 2 5-Aminolevulinate <=> Porphobilinogen + 2 H2O (R00036, EC 4.2.1.24). Catalysed by porphobilinogen synthase: hemB (ACMDW7_16025).
Step 5: Porphobilinogen <=> Hydroxymethylbilane. 4 Porphobilinogen + H2O <=> Hydroxymethylbilane + 4 Ammonia (R00084, EC 2.5.1.61). Catalysed by hydroxymethylbilane synthase: hemC (ACMDW7_10450).
Step 6: Hydroxymethylbilane <=> Uroporphyrinogen III. Reaction R03165.
Step 7: Uroporphyrinogen III <=> Coproporphyrinogen III. Uroporphyrinogen III <=> Coproporphyrinogen III + 4 CO2 (R03197, EC 4.1.1.37). Catalysed by uroporphyrinogen decarboxylase: hemE (ACMDW7_16845).
Step 8: Coproporphyrinogen III <=> Protoporphyrinogen IX. Coproporphyrinogen III + Oxygen <=> Protoporphyrinogen IX + 2 CO2 + 2 H2O (R03220, EC 1.3.3.3). Catalysed by coproporphyrinogen III oxidase: hemF (ACMDW7_10365). Alternatively: Coproporphyrinogen III + 2 S-Adenosyl-L-methionine <=> Protoporphyrinogen IX + 2 CO2 + 2 L-Methionine + 2 5'-Deoxyadenosine (R06895, EC 1.3.98.3). Catalysed by oxygen-independent coproporphyrinogen III oxidase: hemN (ACMDW7_13085).
Step 9: Protoporphyrinogen IX => Protoporphyrin. Reaction R03222 or R09489 or R12605.
Step 10: Protoporphyrin <=> Heme. Protoporphyrin + Fe2+ <=> Heme + 2 H+ (R00310, EC 4.98.1.1). Catalysed by protoporphyrin/coproporphyrin ferrochelatase: hemH (ACMDW7_06380).

Reaction sequence 3 (genes listed for only part of it):
Step 1: Phosphoenolpyruvate + D-Erythrose 4-phosphate <=> 2-Dehydro-3-deoxy-D-arabino-heptonate 7-phosphate. Reaction R01826.
Step 2: 2-Dehydro-3-deoxy-D-arabino-heptonate 7-phosphate <=> 3-Dehydroquinate. 2-Dehydro-3-deoxy-D-arabino-heptonate 7-phosphate <=> 3-Dehydroquinate + Orthophosphate (R03083, EC 4.2.3.4). Catalysed by 3-dehydroquinate synthase: aroB (ACMDW7_15890).
Step 3: 3-Dehydroquinate <=> 3-Dehydroshikimate. 3-Dehydroquinate <=> 3-Dehydroshikimate + H2O (R03084, EC 4.2.1.10). Catalysed by 3-dehydroquinate dehydratase II: aroQ (ACMDW7_06255).
Step 4: 3-Dehydroshikimate <=> Shikimate. Shikimate + NADP+ <=> 3-Dehydroshikimate + NADPH + H+ (R02413, EC 1.1.1.25). Catalysed by shikimate dehydrogenase: aroE (ACMDW7_04360).
Step 5: Shikimate <=> Shikimate 3-phosphate. Reaction R02412.
Step 6: Shikimate 3-phosphate <=> 5-O-(1-Carboxyvinyl)-3-phosphoshikimate. Phosphoenolpyruvate + Shikimate 3-phosphate <=> Orthophosphate + 5-O-(1-Carboxyvinyl)-3-phosphoshikimate (R03460, EC 2.5.1.19). Catalysed by 3-phosphoshikimate 1-carboxyvinyltransferase: aroA (ACMDW7_10820).
Step 7: 5-O-(1-Carboxyvinyl)-3-phosphoshikimate <=> Chorismate. 5-O-(1-Carboxyvinyl)-3-phosphoshikimate <=> Chorismate + Orthophosphate (R01714, EC 4.2.3.5). Catalysed by chorismate synthase: aroC (ACMDW7_11165).

Reaction sequence 4 (genes listed for only part of it):
Step 1: GTP <=> 2,5-Diamino-6-(5-phospho-D-ribosylamino)pyrimidin-4(3H)-one. GTP + 4 H2O <=> Formate + 2,5-Diamino-6-(5-phospho-D-ribosylamino)pyrimidin-4(3H)-one + 2 Orthophosphate (R00425, EC 3.5.4.25). Catalysed by 3,4-dihydroxy 2-butanone 4-phosphate synthase / GTP cyclohydrolase II: ribBA (ACMDW7_03620).
Step 2: 2,5-Diamino-6-(5-phospho-D-ribosylamino)pyrimidin-4(3H)-one <=> 5-Amino-6-(5'-phosphoribosylamino)uracil. 2,5-Diamino-6-(5-phospho-D-ribosylamino)pyrimidin-4(3H)-one + H2O <=> 5-Amino-6-(5'-phosphoribosylamino)uracil + Ammonia (R03459, EC 3.5.4.26). Catalysed by diaminohydroxyphosphoribosylaminopyrimidine deaminase / 5-amino-6-(5-phosphoribosylamino)uracil reductase: ribD (ACMDW7_14455).
Step 3: 5-Amino-6-(5'-phosphoribosylamino)uracil <=> 5-Amino-6-(5'-phospho-D-ribitylamino)uracil. 5-Amino-6-(5'-phospho-D-ribitylamino)uracil + NADP+ <=> 5-Amino-6-(5'-phosphoribosylamino)uracil + NADPH + H+ (R03458, EC 1.1.1.193). Catalysed by diaminohydroxyphosphoribosylaminopyrimidine deaminase / 5-amino-6-(5-phosphoribosylamino)uracil reductase: ribD.
Step 4: 5-Amino-6-(5'-phospho-D-ribitylamino)uracil <=> 5-Amino-6-(1-D-ribitylamino)uracil. Reaction R07280.
Step 5: New starting compound: D-Ribulose 5-phosphate <=> L-3,4-Dihydroxybutan-2-one 4-phosphate. D-Ribulose 5-phosphate <=> L-3,4-Dihydroxybutan-2-one 4-phosphate + Formate (R07281, EC 4.1.99.12). Catalysed by 3,4-dihydroxy 2-butanone 4-phosphate synthase / GTP cyclohydrolase II: ribBA.
Step 6: 5-Amino-6-(1-D-ribitylamino)uracil + L-3,4-Dihydroxybutan-2-one 4-phosphate <=> 6,7-Dimethyl-8-(D-ribityl)lumazine. 5-Amino-6-(1-D-ribitylamino)uracil + L-3,4-Dihydroxybutan-2-one 4-phosphate <=> 6,7-Dimethyl-8-(D-ribityl)lumazine + 2 H2O + Orthophosphate (R04457, EC 2.5.1.78). Catalysed by 6,7-dimethyl-8-ribityllumazine synthase: ribH (ACMDW7_03615).
Step 7: 6,7-Dimethyl-8-(D-ribityl)lumazine <=> Riboflavin. Reaction R00066.
Step 8: Riboflavin <=> FMN. Reaction R00549.
Step 9: FMN <=> FAD. Reaction R00161.

Reaction sequence 5 (genes listed for only part of it):
Step 1: Acetyl-CoA + Oxaloacetate <=> Citrate. Citrate + CoA <=> Acetyl-CoA + H2O + Oxaloacetate (R00351, EC 2.3.3.1, 2.3.3.5). Catalysed by citrate synthase: gltA (ACMDW7_07330); 2-methylcitrate synthase: prpC (ACMDW7_07275).
Step 2: Citrate <=> cis-Aconitate. Citrate <=> cis-Aconitate + H2O (R01325, EC 4.2.1.3). Catalysed by aconitate hydratase A / 2-methylisocitrate dehydratase: acnA (ACMDW7_07255).
Step 3: cis-Aconitate <=> Isocitrate. Isocitrate <=> cis-Aconitate + H2O (R01900, EC 4.2.1.3). Catalysed by aconitate hydratase A / 2-methylisocitrate dehydratase: acnA.
Step 4: Isocitrate <=> Glyoxylate. Isocitrate <=> Succinate + Glyoxylate (R00479, EC 4.1.3.1). Catalysed by isocitrate/methylisocitrate lyase: aceA (ACMDW7_07630).
Step 5: Acetyl-CoA + Glyoxylate => (S)-Malate. Reaction R00472 or R00473 then R10612.
Step 6: (S)-Malate <=> Oxaloacetate. (S)-Malate + NAD+ <=> Oxaloacetate + NADH + H+ (R00342, EC 1.1.1.37). Catalysed by malate dehydrogenase: ACMDW7_07295.

Reaction sequence 6 (genes listed for only part of it):
Step 1: Chorismate <=> Anthranilate. Chorismate + Ammonia <=> Anthranilate + Pyruvate + H2O (R00985, EC 4.1.3.27). Catalysed by anthranilate synthase component I: trpE (ACMDW7_15805). Alternatively: Chorismate + L-Glutamine <=> Anthranilate + Pyruvate + L-Glutamate (R00986, EC 4.1.3.27). Catalysed by anthranilate synthase component I: trpE.
Step 2: Anthranilate <=> N-(5-Phospho-D-ribosyl)anthranilate. Reaction R01073.
Step 3: N-(5-Phospho-D-ribosyl)anthranilate <=> 1-(2-Carboxyphenylamino)-1-deoxy-D-ribulose 5-phosphate. Reaction R03509.
Step 4: 1-(2-Carboxyphenylamino)-1-deoxy-D-ribulose 5-phosphate <=> Indoleglycerol phosphate. 1-(2-Carboxyphenylamino)-1-deoxy-D-ribulose 5-phosphate <=> Indoleglycerol phosphate + CO2 + H2O (R03508, EC 4.1.1.48). Catalysed by indole-3-glycerol phosphate synthase: trpC (ACMDW7_15825).
Step 5: Indoleglycerol phosphate <=> L-Tryptophan. L-Serine + Indoleglycerol phosphate <=> L-Tryptophan + D-Glyceraldehyde 3-phosphate + H2O (R02722, EC 4.2.1.20). Catalysed by tryptophan synthase alpha chain: trpA (ACMDW7_11115); tryptophan synthase beta chain: trpB (ACMDW7_11120).

Reaction sequence 7 (genes listed for only part of it):
Step 1: L-Valine <=> 3-Methyl-2-oxobutanoic acid. Reaction R01214 (ACMDW7_12045), as in step 5 of reaction sequence 1.
Step 2: 3-Methyl-2-oxobutanoic acid <=> 2-Dehydropantoate. 5,10-Methylenetetrahydrofolate + 3-Methyl-2-oxobutanoic acid + H2O <=> Tetrahydrofolate + 2-Dehydropantoate (R01226, EC 2.1.2.11). Catalysed by 3-methyl-2-oxobutanoate hydroxymethyltransferase: panB (ACMDW7_06455).
Step 3: 2-Dehydropantoate <=> (R)-Pantoate. Reaction R02472.
Step 4: New starting compound: L-Aspartate <=> beta-Alanine. L-Aspartate <=> beta-Alanine + CO2 (R00489, EC 4.1.1.11). Catalysed by aspartate 1-decarboxylase: panD (ACMDW7_05400).
Step 5: (R)-Pantoate + beta-Alanine <=> Pantothenate. ATP + (R)-Pantoate + beta-Alanine <=> AMP + Diphosphate + Pantothenate (R02473, EC 6.3.2.1). Catalysed by pantoate--beta-alanine ligase: panC (ACMDW7_05235).

Reaction sequence 8:
Step 1: D-Glucose 1-phosphate <=> dTDP-glucose. dTTP + D-Glucose 1-phosphate <=> Diphosphate + dTDP-glucose (R02328, EC 2.7.7.24). Catalysed by glucose-1-phosphate thymidylyltransferase: rfbA (ACMDW7_03175).
Step 2: dTDP-glucose <=> dTDP-4-oxo-6-deoxy-D-glucose. dTDP-glucose <=> dTDP-4-oxo-6-deoxy-D-glucose + H2O (R06513, EC 4.2.1.46). Catalysed by dTDP-glucose 4,6-dehydratase: rfbB (ACMDW7_03185).
Step 3: dTDP-4-oxo-6-deoxy-D-glucose <=> dTDP-4-dehydro-beta-L-rhamnose (R06514, EC 5.1.3.13). Catalysed by dTDP-4-dehydrorhamnose 3,5-epimerase: rfbC (ACMDW7_03190).
Step 4: dTDP-4-dehydro-beta-L-rhamnose <=> dTDP-L-rhamnose. dTDP-L-rhamnose + NADP+ <=> dTDP-4-dehydro-beta-L-rhamnose + NADPH + H+ (R02777, EC 1.1.1.133). Catalysed by dTDP-4-dehydrorhamnose reductase: rfbD (ACMDW7_03180).

Reaction sequence 9:
Step 1: Chorismate <=> Prephenate (R01715, EC 5.4.99.5). Catalysed by chorismate mutase / prephenate dehydratase: pheA (ACMDW7_10840).
Step 2: Prephenate <=> Phenylpyruvate. Prephenate <=> Phenylpyruvate + H2O + CO2 (R01373, EC 4.2.1.51). Catalysed by chorismate mutase / prephenate dehydratase: pheA.
Step 3: Phenylpyruvate <=> L-Phenylalanine. L-Phenylalanine + 2-Oxoglutarate <=> Phenylpyruvate + L-Glutamate (R00694, EC 2.6.1.9). Catalysed by histidinol-phosphate aminotransferase: hisC (ACMDW7_10830), hisC (ACMDW7_14950).

Reaction sequence 10 (genes listed for only part of it):
Step 1: 3-Methyl-2-oxobutanoic acid + Acetyl-CoA <=> alpha-Isopropylmalate. Reaction R01213.
Step 2: alpha-Isopropylmalate <=> (2R,3S)-3-Isopropylmalate. alpha-Isopropylmalate <=> 2-Isopropylmaleate + H2O (R03968, EC 4.2.1.33). Catalysed by 3-isopropylmalate/(R)-2-methylmalate dehydratase large subunit: leuC (ACMDW7_11155); 3-isopropylmalate/(R)-2-methylmalate dehydratase small subunit: leuD (ACMDW7_11150). Then: (2R,3S)-3-Isopropylmalate <=> 2-Isopropylmaleate + H2O (R04001, EC 4.2.1.33). Catalysed by 3-isopropylmalate/(R)-2-methylmalate dehydratase large subunit: leuC; 3-isopropylmalate/(R)-2-methylmalate dehydratase small subunit: leuD.
Step 3: (2R,3S)-3-Isopropylmalate => 4-Methyl-2-oxopentanoate. (2R,3S)-3-Isopropylmalate + NAD+ <=> (2S)-2-Isopropyl-3-oxosuccinate + NADH + H+ (R04426, EC 1.1.1.85). Catalysed by 3-isopropylmalate dehydrogenase: leuB (ACMDW7_11145). Then: 4-Methyl-2-oxopentanoate + CO2 <=> (2S)-2-Isopropyl-3-oxosuccinate (R01652). Non-enzymatic.

Reaction sequence 11 (genes listed for only part of it):
Step 1: D-Glyceraldehyde 3-phosphate + Pyruvate <=> 1-Deoxy-D-xylulose 5-phosphate. Pyruvate + D-Glyceraldehyde 3-phosphate <=> 1-Deoxy-D-xylulose 5-phosphate + CO2 (R05636, EC 2.2.1.7). Catalysed by 1-deoxy-D-xylulose-5-phosphate synthase: dxs (ACMDW7_06230).
Step 2: 1-Deoxy-D-xylulose 5-phosphate <=> 2-C-Methyl-D-erythritol 4-phosphate. Reaction R05688.
Step 3: 2-C-Methyl-D-erythritol 4-phosphate <=> 4-(Cytidine 5'-diphospho)-2-C-methyl-D-erythritol. 2-C-Methyl-D-erythritol 4-phosphate + CTP <=> 4-(Cytidine 5'-diphospho)-2-C-methyl-D-erythritol + Diphosphate (R05633, EC 2.7.7.60). Catalysed by 2-C-methyl-D-erythritol 4-phosphate cytidylyltransferase / 2-C-methyl-D-erythritol 2,4-cyclodiphosphate synthase: ispF (ACMDW7_08790).
Step 4: 4-(Cytidine 5'-diphospho)-2-C-methyl-D-erythritol <=> 2-Phospho-4-(cytidine 5'-diphospho)-2-C-methyl-D-erythritol. 4-(Cytidine 5'-diphospho)-2-C-methyl-D-erythritol + ATP <=> 2-Phospho-4-(cytidine 5'-diphospho)-2-C-methyl-D-erythritol + ADP (R05634, EC 2.7.1.148). Catalysed by 4-diphosphocytidyl-2-C-methyl-D-erythritol kinase: ispE (ACMDW7_03555).
Step 5: 2-Phospho-4-(cytidine 5'-diphospho)-2-C-methyl-D-erythritol <=> 2-C-Methyl-D-erythritol 2,4-cyclodiphosphate. 2-Phospho-4-(cytidine 5'-diphospho)-2-C-methyl-D-erythritol <=> 2-C-Methyl-D-erythritol 2,4-cyclodiphosphate + CMP (R05637, EC 4.6.1.12). Catalysed by 2-C-methyl-D-erythritol 4-phosphate cytidylyltransferase / 2-C-methyl-D-erythritol 2,4-cyclodiphosphate synthase: ispF.
Step 6: 2-C-Methyl-D-erythritol 2,4-cyclodiphosphate <=> 1-Hydroxy-2-methyl-2-butenyl 4-diphosphate. 2-C-Methyl-D-erythritol 2,4-cyclodiphosphate + 2 Reduced ferredoxin <=> 1-Hydroxy-2-methyl-2-butenyl 4-diphosphate + H2O + 2 Oxidized ferredoxin (R08689, EC 1.17.7.1). Catalysed by (E)-4-hydroxy-3-methylbut-2-enyl-diphosphate synthase: ispG (ACMDW7_09360). Alternatively: 1-Hydroxy-2-methyl-2-butenyl 4-diphosphate + H2O + Oxidized flavodoxin <=> 2-C-Methyl-D-erythritol 2,4-cyclodiphosphate + Reduced flavodoxin (R10859, EC 1.17.7.3). Catalysed by (E)-4-hydroxy-3-methylbut-2-enyl-diphosphate synthase: ispG.
Step 7: 1-Hydroxy-2-methyl-2-butenyl 4-diphosphate <=> Isopentenyl diphosphate. 1-Hydroxy-2-methyl-2-butenyl 4-diphosphate + 2 Reduced ferredoxin + 2 H+ <=> Isopentenyl diphosphate + 2 Oxidized ferredoxin + H2O (R05884, EC 1.17.7.4). Catalysed by 4-hydroxy-3-methylbut-2-en-1-yl diphosphate reductase: ispH (ACMDW7_05700).
Step 8: Isopentenyl diphosphate <=> Dimethylallyl diphosphate. Reaction R01123.

Reaction sequence 12 (genes listed for only part of it):
Step 1: L-Aspartate <=> 4-Phospho-L-aspartate. Reaction R00480.
Step 2: 4-Phospho-L-aspartate <=> L-Aspartate 4-semialdehyde. L-Aspartate 4-semialdehyde + Orthophosphate + NADP+ <=> 4-Phospho-L-aspartate + NADPH + H+ (R02291, EC 1.2.1.11). Catalysed by aspartate-semialdehyde dehydrogenase: asd (ACMDW7_11140).
Step 3: L-Aspartate 4-semialdehyde <=> (2S,4S)-4-Hydroxy-2,3,4,5-tetrahydrodipicolinate. L-Aspartate 4-semialdehyde + Pyruvate <=> (2S,4S)-4-Hydroxy-2,3,4,5-tetrahydrodipicolinate + H2O (R10147, EC 4.3.3.7). Catalysed by 4-hydroxy-tetrahydrodipicolinate synthase: dapA (ACMDW7_10295).
Step 4: (2S,4S)-4-Hydroxy-2,3,4,5-tetrahydrodipicolinate <=> 2,3,4,5-Tetrahydrodipicolinate. 2,3,4,5-Tetrahydrodipicolinate + NAD+ + H2O <=> (2S,4S)-4-Hydroxy-2,3,4,5-tetrahydrodipicolinate + NADH + H+ (R04198, EC 1.17.1.8). Catalysed by 4-hydroxy-tetrahydrodipicolinate reductase: dapB (ACMDW7_06345). Alternatively: 2,3,4,5-Tetrahydrodipicolinate + NADP+ + H2O <=> (2S,4S)-4-Hydroxy-2,3,4,5-tetrahydrodipicolinate + NADPH + H+ (R04199, EC 1.17.1.8). Catalysed by 4-hydroxy-tetrahydrodipicolinate reductase: dapB.
Step 5: 2,3,4,5-Tetrahydrodipicolinate <=> LL-2,6-Diaminoheptanedioate. Reaction R07613.
Step 6: LL-2,6-Diaminoheptanedioate <=> meso-2,6-Diaminoheptanedioate (R02735, EC 5.1.1.7). Catalysed by diaminopimelate epimerase: dapF (ACMDW7_01925).
Step 7: meso-2,6-Diaminoheptanedioate <=> L-Lysine. meso-2,6-Diaminoheptanedioate <=> L-Lysine + CO2 (R00451, EC 4.1.1.20). Catalysed by diaminopimelate decarboxylase: lysA (ACMDW7_15950).

Reaction sequence 13 (genes listed for only part of it):
Step 1: 5-Phospho-alpha-D-ribose 1-diphosphate <=> 1-(5-Phospho-D-ribosyl)-ATP. 1-(5-Phospho-D-ribosyl)-ATP + Diphosphate <=> ATP + 5-Phospho-alpha-D-ribose 1-diphosphate (R01071, EC 2.4.2.17). Catalysed by ATP phosphoribosyltransferase: hisG (ACMDW7_14920).
Step 2: 1-(5-Phospho-D-ribosyl)-ATP <=> Phosphoribosyl-AMP. Reaction R04035.
Step 3: Phosphoribosyl-AMP <=> 5-(5-Phospho-D-ribosylaminoformimino)-1-(5-phosphoribosyl)-imidazole-4-carboxamide. Phosphoribosyl-AMP + H2O <=> 5-(5-Phospho-D-ribosylaminoformimino)-1-(5-phosphoribosyl)-imidazole-4-carboxamide (R04037, EC 3.5.4.19). Catalysed by phosphoribosyl-AMP cyclohydrolase: hisI (ACMDW7_14980).
Step 4: 5-(5-Phospho-D-ribosylaminoformimino)-1-(5-phosphoribosyl)-imidazole-4-carboxamide <=> N-(5'-Phospho-D-1'-ribulosylformimino)-5-amino-1-(5''-phospho-D-ribosyl)-4-imidazolecarboxamide (R04640, EC 5.3.1.16). Catalysed by phosphoribosylformimino-5-aminoimidazole carboxamide ribotide isomerase: hisA (ACMDW7_14970).
Step 5: N-(5'-Phospho-D-1'-ribulosylformimino)-5-amino-1-(5''-phospho-D-ribosyl)-4-imidazolecarboxamide <=> D-erythro-1-(Imidazol-4-yl)glycerol 3-phosphate. N-(5'-Phospho-D-1'-ribulosylformimino)-5-amino-1-(5''-phospho-D-ribosyl)-4-imidazolecarboxamide + L-Glutamine <=> D-erythro-1-(Imidazol-4-yl)glycerol 3-phosphate + 1-(5'-Phosphoribosyl)-5-amino-4-imidazolecarboxamide + L-Glutamate (R04558, EC 4.3.2.10). Catalysed by imidazole glycerol-phosphate synthase subunit HisF: hisF (ACMDW7_14975); imidazole glycerol-phosphate synthase subunit HisH: hisH (ACMDW7_14965).
Step 6: D-erythro-1-(Imidazol-4-yl)glycerol 3-phosphate <=> 3-(Imidazol-4-yl)-2-oxopropyl phosphate. Reaction R03457.
Step 7: 3-(Imidazol-4-yl)-2-oxopropyl phosphate <=> L-Histidinol phosphate. L-Histidinol phosphate + 2-Oxoglutarate <=> 3-(Imidazol-4-yl)-2-oxopropyl phosphate + L-Glutamate (R03243, EC 2.6.1.9). Catalysed by histidinol-phosphate aminotransferase: hisC.
Step 8: L-Histidinol phosphate <=> L-Histidinol. Reaction R03013.
Step 9: L-Histidinol <=> L-Histidinal. Reaction R03012.
Step 10: L-Histidinal <=> L-Histidine. Reaction R01163.

Reaction sequence 14 (genes listed for only part of it):
Step 1: Chorismate <=> 4-Hydroxybenzoate. 4-Hydroxybenzoate + Pyruvate <=> Chorismate (R01302, EC 4.1.3.40). Catalysed by chorismate lyase: ACMDW7_06335.
Step 2: 4-Hydroxybenzoate + all-trans-Polyprenyl diphosphate <=> 4-Hydroxy-3-polyprenylbenzoate. all-trans-Polyprenyl diphosphate + 4-Hydroxybenzoate <=> 4-Hydroxy-3-polyprenylbenzoate + Diphosphate (R05000, EC 2.5.1.39). Catalysed by 4-hydroxybenzoate polyprenyltransferase: ubiA (ACMDW7_11870).
Step 3: 4-Hydroxy-3-polyprenylbenzoate <=> 2-Polyprenylphenol. Reaction R04985.
Step 4: 2-Polyprenylphenol <=> 2-Polyprenyl-6-hydroxyphenol. Reaction R08768.
Step 5: 2-Polyprenyl-6-hydroxyphenol <=> 2-Polyprenyl-6-methoxyphenol. 2-Polyprenyl-6-hydroxyphenol + S-Adenosyl-L-methionine <=> 2-Polyprenyl-6-methoxyphenol + S-Adenosyl-L-homocysteine (R08769, EC 2.1.1.222). Catalysed by 2-polyprenyl-6-hydroxyphenyl methylase / 3-demethylubiquinone-9 3-methyltransferase: ubiG (ACMDW7_10870).
Step 6: 2-Polyprenyl-6-methoxyphenol <=> 2-Methoxy-6-all-trans-polyprenyl-1,4-benzoquinol. Reaction R12658.
Step 7: 2-Methoxy-6-all-trans-polyprenyl-1,4-benzoquinol <=> 5-Methoxy-2-methyl-3-(all-trans-polyprenyl)benzene-1,4-diol. S-Adenosyl-L-methionine + 2-Methoxy-6-all-trans-polyprenyl-1,4-benzoquinol <=> S-Adenosyl-L-homocysteine + 5-Methoxy-2-methyl-3-(all-trans-polyprenyl)benzene-1,4-diol (R09737, EC 2.1.1.201). Catalysed by demethylmenaquinone methyltransferase / 2-methoxy-6-polyprenyl-1,4-benzoquinol methylase: ubiE (ACMDW7_01120).
Step 8: 5-Methoxy-2-methyl-3-(all-trans-polyprenyl)benzene-1,4-diol <=> 3-Demethylubiquinol. Reaction R12067.
Step 9: 3-Demethylubiquinol <=> Ubiquinol. S-Adenosyl-L-methionine + 3-Demethylubiquinol <=> S-Adenosyl-L-homocysteine + Ubiquinol (R12657, EC 2.1.1.64). Catalysed by 2-polyprenyl-6-hydroxyphenyl methylase / 3-demethylubiquinone-9 3-methyltransferase: ubiG.

Reaction sequence 15 (genes listed for only part of it):
Step 1: Ammonia <=> L-Glutamine. ATP + L-Glutamate + Ammonia <=> ADP + Orthophosphate + L-Glutamine (R00253, EC 6.3.1.2). Catalysed by glutamine synthetase: glnA (ACMDW7_06685).
Step 2: L-Glutamine <=> Carbamoyl phosphate. 2 ATP + L-Glutamine + HCO3- + H2O <=> 2 ADP + Orthophosphate + L-Glutamate + Carbamoyl phosphate (R00575, EC 6.3.5.5). Catalysed by carbamoyl-phosphate synthase large subunit: carB (ACMDW7_11420); carbamoyl-phosphate synthase small subunit: carA (ACMDW7_11425).
Step 3: Carbamoyl phosphate <=> L-Citrulline. Carbamoyl phosphate + L-Ornithine <=> Orthophosphate + L-Citrulline (R01398, EC 2.1.3.3). Catalysed by ornithine carbamoyltransferase: argF (ACMDW7_06285).
Step 4: L-Citrulline <=> N-(L-Arginino)succinate. ATP + L-Citrulline + L-Aspartate <=> AMP + Diphosphate + N-(L-Arginino)succinate (R01954, EC 6.3.4.5). Catalysed by argininosuccinate synthase: argG (ACMDW7_06275).
Step 5: N-(L-Arginino)succinate <=> L-Arginine. N-(L-Arginino)succinate <=> Fumarate + L-Arginine (R01086, EC 4.3.2.1). Catalysed by argininosuccinate lyase: argH (ACMDW7_05135).
Step 6: L-Arginine <=> CO2 + Ammonia. Reaction R13308.

Reaction sequence 16:
Step 1: Dimethylallyl diphosphate + Isopentenyl diphosphate <=> Geranyl diphosphate. Dimethylallyl diphosphate + Isopentenyl diphosphate <=> Diphosphate + Geranyl diphosphate (R01658, EC 2.5.1.1). Catalysed by geranylgeranyl diphosphate synthase, type II: ACMDW7_13530.
Step 2: Geranyl diphosphate + Isopentenyl diphosphate <=> trans,trans-Farnesyl diphosphate. Geranyl diphosphate + Isopentenyl diphosphate <=> Diphosphate + trans,trans-Farnesyl diphosphate (R02003, EC 2.5.1.10). Catalysed by geranylgeranyl diphosphate synthase, type II: ACMDW7_13530.
Step 3: trans,trans-Farnesyl diphosphate + Isopentenyl diphosphate <=> Geranylgeranyl diphosphate. trans,trans-Farnesyl diphosphate + Isopentenyl diphosphate <=> Diphosphate + Geranylgeranyl diphosphate (R02061, EC 2.5.1.29). Catalysed by geranylgeranyl diphosphate synthase, type II: ACMDW7_13530.

Reaction sequence 17 (genes listed for only part of it):
Step 1: L-Aspartate <=> 4-Phospho-L-aspartate. Reaction R00480.
Step 2: 4-Phospho-L-aspartate <=> L-Aspartate 4-semialdehyde. Reaction R02291 (asd), as in step 2 of reaction sequence 12.
Step 3: L-Aspartate 4-semialdehyde <=> L-Homoserine. Reaction R01773 or R01775.
Step 4: L-Homoserine <=> O-Phospho-L-homoserine. ATP + L-Homoserine <=> ADP + O-Phospho-L-homoserine (R01771, EC 2.7.1.39). Catalysed by homoserine kinase type II: ACMDW7_11245.
Step 5: O-Phospho-L-homoserine <=> L-Threonine. O-Phospho-L-homoserine + H2O <=> L-Threonine + Orthophosphate (R01466, EC 4.2.3.1). Catalysed by threonine synthase: thrC (ACMDW7_07540).

Further reactions:
  Glycolate + Oxygen <=> Glyoxylate + Hydrogen peroxide (R00475, EC 1.1.3.15). Catalysed by glycolate dehydrogenase FAD-linked subunit: ACMDW7_11670; glycolate dehydrogenase FAD-binding subunit: glcE (ACMDW7_11665); glycolate dehydrogenase iron-sulfur subunit: glcF (ACMDW7_11655).
  Glyoxylate + L-Glutamate <=> 2-Oxoglutarate + Glycine. Glycine + 2-Oxoglutarate <=> Glyoxylate + L-Glutamate (R00372, EC 2.6.1.-). Catalysed by 2-aminoadipate transaminase: ACMDW7_16385.
  Glycine <=> L-Serine. 5,10-Methylenetetrahydrofolate + Glycine + H2O <=> Tetrahydrofolate + L-Serine (R00945, EC 2.1.2.1). Catalysed by glycine hydroxymethyltransferase: glyA (ACMDW7_14420).
  Glycine <=> Ammonia. Glycine + Tetrahydrofolate + NAD+ <=> 5,10-Methylenetetrahydrofolate + Ammonia + CO2 + NADH + H+ (R01221, EC 1.4.1.27). Catalysed by glycine cleavage system P protein (glycine dehydrogenase): gcvP (ACMDW7_13750); dihydrolipoyl dehydrogenase: lpdA (ACMDW7_07345), lpdA (ACMDW7_09900); glycine cleavage system T protein (aminomethyltransferase): gcvT (ACMDW7_13760); glycine cleavage system H protein: gcvH (ACMDW7_13755).
  Demethylmenaquinol <=> Menaquinol. Demethylmenaquinol + S-Adenosyl-L-methionine <=> Menaquinol + S-Adenosyl-L-homocysteine (R09736, EC 2.1.1.163). Catalysed by demethylmenaquinone methyltransferase / 2-methoxy-6-polyprenyl-1,4-benzoquinol methylase: ubiE.
  Uroporphyrinogen III <=> Precorrin 2. 2 S-Adenosyl-L-methionine + Uroporphyrinogen III <=> 2 S-Adenosyl-L-homocysteine + Precorrin 2 (R03194, EC 2.1.1.107). Catalysed by uroporphyrin-III C-methyltransferase: cobA (ACMDW7_11515).
  Anthraniloyl-CoA <=> 2-Methylquinolin-4-ol. Anthraniloyl-CoA + 2 Malonyl-CoA <=> 2-Methylquinolin-4-ol + 3 CO2 + 3 CoA (R12049, EC 2.3.1.-). Catalysed by acyl carrier protein: acpP (ACMDW7_07815).
  Indoleglycerol phosphate <=> Indole. Indoleglycerol phosphate <=> Indole + D-Glyceraldehyde 3-phosphate (R02340, EC 4.2.1.20). Catalysed by tryptophan synthase alpha chain: trpA; tryptophan synthase beta chain: trpB.
  L-Methionine <=> S-Adenosyl-L-methionine. Orthophosphate + Diphosphate + S-Adenosyl-L-methionine <=> ATP + L-Methionine + H2O (R00177, EC 2.5.1.6). Catalysed by S-adenosylmethionine synthetase: metK (ACMDW7_01860).
  Amylose <=> Starch (R02110, EC 2.4.1.18). Catalysed by 1,4-alpha-glucan branching enzyme: glgB (ACMDW7_13345).
  Starch <=> Maltodextrin. Starch + n H2O <=> (n+1) Maltodextrin (R11261, EC 3.2.1.68). Catalysed by isoamylase: glgX (ACMDW7_13270).
  L-Serine <=> O-Acetyl-L-serine. L-Serine + Acetyl-CoA <=> O-Acetyl-L-serine + CoA (R00586, EC 2.3.1.30). Catalysed by serine O-acetyltransferase: cysE (ACMDW7_10245).

This pathway is Biosynthesis of secondary metabolites - Piscinibacterium candidicorallinum.
KEGG pathway pcaz01110
Class: Pathway map
